D-sorbitol degradation I in an organism or community that the file does not name
Subsystem of C_comes_ATCC27758 (cumbof/muODE), a genome-scale metabolic model of an organism or community that the file does not name. It holds 3 reactions and 1 gene.

- ATP + D-Fructose -> H+ + ADP + D-fructose-6-phosphate in the cytosol. ATP:D-fructose 6-phosphotransferase (EC 2.7.1.1, 2.7.1.2), encoded by NZ_DS499516_1_218.
- ATP + D-Fructose -> H+ + ADP + 6-O-phosphonato-beta-D-fructofuranose in the cytosol. ATP:D-fructose 6-phosphotransferase (EC 2.7.1.1, 2.7.1.2), encoded by NZ_DS499516_1_218.
- ATP + FRUCTOSE -> H+ + ADP + 6-O-phosphonato-beta-D-fructofuranose in the cytosol. ATP:D-fructose 6-phosphotransferase (EC 2.7.1.1, 2.7.1.2), encoded by NZ_DS499516_1_218.